Transport in Staphylococcus aureus subsp. aureus Mu50
Subsystem of Staphylococcus_aureus_subsp._aureus_Mu50_SEED_model (yw595/SEED), a genome-scale metabolic model of Staphylococcus aureus subsp. aureus Mu50. It holds 133 reactions and 170 genes.
The model file names no subsystems; reactions are grouped by the subsystem or pathway that their identifiers have in BiGG, VMH, KEGG or MetaCyc, so a group may be only a fragment of its pathway.

1. D-Glucose-ABC transport (rxn05147), EC 7.5.2.-
   H2O [cytosol] + ATP [cytosol] + D-Glucose [extracellular] -> ADP [cytosol] + Phosphate [cytosol] + D-Glucose [cytosol] + H+ [cytosol]
   Genes: peg.213

2. L-Arabinose-ABC transport (rxn05173)
   H2O [cytosol] + ATP [cytosol] + L-Arabinose [extracellular] -> ADP [cytosol] + Phosphate [cytosol] + H+ [cytosol] + L-Arabinose [cytosol]
   Genes: peg.213

3. citrate-Mg transport in via proton symport (rxn10855)
   H+ [extracellular] + Citrate-Mg [extracellular] -> H+ [cytosol] + Citrate-Mg [cytosol]
   Genes: peg.2618

4. Dipeptide transport via ABC system (met-ala) (rxn05536), EC 3.A.1.5.-
   H2O [cytosol] + ATP [cytosol] + met-L-ala-L [extracellular] -> ADP [cytosol] + Phosphate [cytosol] + H+ [cytosol] + met-L-ala-L [cytosol]
   Genes: (peg.986 and peg.987 and peg.988 and peg.989 and peg.990 and peg.991 and peg.993 and peg.994) or (peg.992 and peg.995) or (peg.207) or (peg.237)

5. L-Glutamine-ABC transport (rxn05155), EC 3.6.3.21, 7.4.2.1
   H2O [cytosol] + ATP [cytosol] + L-Glutamine [extracellular] -> ADP [cytosol] + Phosphate [cytosol] + L-Glutamine [cytosol] + H+ [cytosol]
   Genes: peg.1857

6. Dipeptide transport via ABC system (ala-leu) (rxn05544), EC 3.6.3.23, 3.A.1.5.-
   H2O [cytosol] + ATP [cytosol] + Ala-Leu [extracellular] -> ADP [cytosol] + Phosphate [cytosol] + H+ [cytosol] + Ala-Leu [cytosol]
   Genes: (peg.986 and peg.987 and peg.988 and peg.989 and peg.990 and peg.991 and peg.993 and peg.994) or (peg.992 and peg.995) or (peg.207) or (peg.237)

7. Deoxyribose transport via ABC system (rxn05549), EC 3.6.3.17
   H2O [cytosol] + ATP [cytosol] + Thyminose [extracellular] -> ADP [cytosol] + Phosphate [cytosol] + H+ [cytosol] + Thyminose [cytosol]
   Genes: peg.269

8. Betaine-ABC transport (rxn05181), EC 3.A.1.12.-
   H2O [cytosol] + ATP [cytosol] + BET [extracellular] -> ADP [cytosol] + Phosphate [cytosol] + H+ [cytosol] + BET [cytosol]
   Genes: (peg.722) or (peg.722)

9. betaine (glycine betaine) transport in/out via proton symport (rxn05579), EC 2.A.1.6.-
   H+ [extracellular] + BET [extracellular] <-> H+ [cytosol] + BET [cytosol]
   Genes: peg.2185

10. magnesium transport in/out via permease (no H+) (rxn05616), EC 1.A.35.-.-
   Mg_Mg [extracellular] -> Mg_Mg [cytosol]
   Genes: (peg.2376) or (peg.2347) or (peg.1009)

11. Gly-Cys ABC transporters (rxn12848), EC 3.A.1.5.-
   H2O [cytosol] + ATP [cytosol] + Gly-Cys [extracellular] -> ADP [cytosol] + Phosphate [cytosol] + Gly-Cys [cytosol]
   Genes: (peg.986 and peg.987 and peg.988 and peg.989 and peg.990 and peg.991 and peg.993 and peg.994) or (peg.992 and peg.995) or (peg.207) or (peg.237)

12. L-methionine R-oxide transport via ABC system (rxn05614)
   H2O [cytosol] + ATP [cytosol] + L-methionine R-oxide [extracellular] -> ADP [cytosol] + Phosphate [cytosol] + H+ [cytosol] + L-methionine R-oxide [cytosol]
   Genes: (peg.837 and peg.838 and peg.839) or (peg.462 and peg.463 and peg.464)

13. choline transport via proton symport (rxn09692)
   H+ [extracellular] + Choline [extracellular] -> H+ [cytosol] + Choline [cytosol]
   Genes: peg.2615

14. Aspartate-H+ symport (rxn05217)
   L-Aspartate [extracellular] + H+ [extracellular] <-> L-Aspartate [cytosol] + H+ [cytosol]
   Genes: peg.2384

15. GLUt4i (rxn05298)
   L-Glutamate [extracellular] + Na+_Na [extracellular] <-> L-Glutamate [cytosol] + Na+_Na [cytosol]
   Genes: peg.2345

16. GLUt2 (rxn05297)
   L-Glutamate [extracellular] + H+ [extracellular] <-> L-Glutamate [cytosol] + H+ [cytosol]
   Genes: peg.2384

17. Sodium-alaninie symporter (rxn05215)
   L-Alanine [extracellular] + Na+_Na [extracellular] <-> L-Alanine [cytosol] + Na+_Na [cytosol]
   Genes: peg.2803

18. L-alanine transport in via proton symport (rxn05496)
   L-Alanine [extracellular] + H+ [extracellular] <-> L-Alanine [cytosol] + H+ [cytosol]
   Genes: peg.1356

19. thymidine transport in via sodium symport (rxn10892)
   Thymidine [extracellular] + Na+_Na [extracellular] <-> Thymidine [cytosol] + Na+_Na [cytosol]
   Genes: (peg.521) or (peg.645) or (peg.313)

20. Proton sodium antiport (rxn05209)
   H+ [cytosol] + Na+_Na [extracellular] <-> H+ [extracellular] + Na+_Na [cytosol]
   Genes: (peg.2301 and peg.621 and peg.623 and peg.624 and peg.625 and peg.626 and peg.627 and peg.628 and peg.629) or (peg.946 and peg.947 and peg.948 and peg.949 and peg.950 and peg.951 and peg.952) or (peg.2301 and peg.2439)

21. cytidine transport in via sodium symport (rxn10857)
   Cytidine [extracellular] + Na+_Na [extracellular] <-> Cytidine [cytosol] + Na+_Na [cytosol]
   Genes: (peg.521) or (peg.645) or (peg.313)

22. Na+:proline symport (rxn05221)
   L-Proline [extracellular] + Na+_Na [extracellular] <-> L-Proline [cytosol] + Na+_Na [cytosol]
   Genes: peg.1902

23. EX_pro_L_e (rxn10945)
   L-Proline [extracellular] <-> L-Proline [cytosol]
   Genes: peg.573

24. L-proline transport in via proton symport (rxn05638)
   H+ [extracellular] + L-Proline [extracellular] <-> H+ [cytosol] + L-Proline [cytosol]
   Genes: peg.573

25. uridine transport in via sodium symport (rxn10895)
   Uridine [extracellular] + Na+_Na [extracellular] <-> Uridine [cytosol] + Na+_Na [cytosol]
   Genes: (peg.521) or (peg.645) or (peg.313)

26. arsenobetaine transport in via proton symport (rxn05505)
   H+ [extracellular] + ARSENOBETAINE [extracellular] <-> H+ [cytosol] + ARSENOBETAINE [cytosol]
   Genes: peg.2185

27. Vitamin ABC transport (rxn05187)
   H2O [cytosol] + ATP [cytosol] + Vitamin B12 [extracellular] -> ADP [cytosol] + Phosphate [cytosol] + H+ [cytosol] + Vitamin B12 [cytosol]
   Genes: peg.609

28. SERt2 (rxn05307), EC 2.A.42.-.-
   L-Serine [extracellular] + H+ [extracellular] <-> L-Serine [cytosol] + H+ [cytosol]
   Genes: (peg.1696) or (peg.2438)

29. Potassium ABC transporter (rxn10168), EC 3.6.3.10, 3.6.3.12, 7.2.2.d
   H2O [cytosol] + ATP [cytosol] + K+ [extracellular] -> ADP [cytosol] + Phosphate [cytosol] + H+ [cytosol] + K+ [cytosol]
   Genes: (peg.72 and peg.73 and peg.74) or (peg.2075 and peg.2076 and peg.2077)

30. Fe(III)dicitrate-ABC transport (rxn05189), EC 3.6.3.34, 7.2.2.r
   H2O [cytosol] + ATP [cytosol] + Fe(III)dicitrate [extracellular] -> ADP [cytosol] + Phosphate [cytosol] + H+ [cytosol] + Fe(III)dicitrate [cytosol]
   Genes: peg.610

31. Orthophosphate-ABC transport (rxn05145), EC 3.6.3.27, 3.A.1.7.-, 7.3.2.1
   H2O [cytosol] + ATP [cytosol] + Phosphate [extracellular] <-> ADP [cytosol] + 2 Phosphate [cytosol] + H+ [cytosol]
   Genes: peg.1386 and peg.1387 and peg.1388 and peg.1389

32. iron (II) transport via ABC system (rxn05555)
   H2O [cytosol] + ATP [cytosol] + Fe2+ [extracellular] -> ADP [cytosol] + Phosphate [cytosol] + H+ [cytosol] + Fe2+ [cytosol]
   Genes: (peg.2550) or (peg.2583)

33. cytochrome oxidase bd (menaquinol-8: 2 protons) (rxn10806)
   0.5 O2 [cytosol] + 2 H+ [cytosol] + Menaquinol 8 [cytosol] -> H2O [cytosol] + 2 H+ [extracellular] + Menaquinone 8 [cytosol]
   Genes: (peg.1086 and peg.1087) or (peg.1147)

34. Nitrate reductase (Menaquinol-8) (rxn10121)
   2 H+ [cytosol] + Nitrate [cytosol] + Menaquinol 8 [cytosol] <-> H2O [cytosol] + 2 H+ [extracellular] + Nitrite [cytosol] + Menaquinone 8 [cytosol]
   Genes: peg.2394 and peg.2395 and peg.2396 and peg.2397 and peg.2400

35. Nitrate reductase (Ubiquinol-8) (rxn10120), EC 1.7.99.4
   2 H+ [cytosol] + Nitrate [cytosol] + Ubiquinol-8 [cytosol] <-> H2O [cytosol] + 2 H+ [extracellular] + Nitrite [cytosol] + Ubiquinone-8 [cytosol]
   Genes: peg.2394 and peg.2395 and peg.2396 and peg.2397

36. nitrite transport in via proton symport (rxn05625)
   H+ [extracellular] + Nitrite [extracellular] <-> H+ [cytosol] + Nitrite [cytosol]
   Genes: (peg.2403) or (peg.305) or (peg.2388)

37. Gly-Try ABC transporters (rxn12851), EC 3.A.1.5.-
   H2O [cytosol] + ATP [cytosol] + Gly-Tyr [extracellular] -> ADP [cytosol] + Phosphate [cytosol] + Gly-Tyr [cytosol]
   Genes: (peg.986 and peg.987 and peg.988 and peg.989 and peg.990 and peg.991 and peg.993 and peg.994) or (peg.992 and peg.995) or (peg.207) or (peg.237)

38. alpha-ketoglutarate/malate transporter (rxn09699)
   2-Oxoglutarate [cytosol] + L-Malate [extracellular] <-> 2-Oxoglutarate [extracellular] + L-Malate [cytosol]
   Genes: peg.2694 and peg.2695

39. Biotin ABC transporter (rxn05223)
   H2O [cytosol] + ATP [cytosol] + BIOT [extracellular] -> ADP [cytosol] + Phosphate [cytosol] + H+ [cytosol] + BIOT [cytosol]
   Genes: peg.2282

40. Dipeptide transport via ABC system (gly-glu) (rxn05534)
   H2O [cytosol] + ATP [cytosol] + gly-glu-L [extracellular] -> ADP [cytosol] + Phosphate [cytosol] + H+ [cytosol] + gly-glu-L [cytosol]
   Genes: (peg.986 and peg.987 and peg.988 and peg.989 and peg.990 and peg.991 and peg.993 and peg.994) or (peg.992 and peg.995) or (peg.207) or (peg.237)

41. Spermidine-ABC transport (rxn05175), EC 3.6.3.31
   H2O [cytosol] + ATP [cytosol] + Spermidine [extracellular] -> ADP [cytosol] + Phosphate [cytosol] + H+ [cytosol] + Spermidine [cytosol]
   Genes: peg.1099 and peg.1100 and peg.1101 and peg.1102

42. manganese transport in via proton symport (rxn05618), EC 2.A.55.-.-
   Mn2+ [extracellular] + H+ [extracellular] -> Mn2+ [cytosol] + H+ [cytosol]
   Genes: peg.1105

43. formate transport in via proton symport (rxn05559)
   Formate [extracellular] + H+ [extracellular] <-> Formate [cytosol] + H+ [cytosol]
   Genes: (peg.2403) or (peg.305)

44. Galactitol transport via PEP:Pyr PTS (rxn05567)
   Phosphoenolpyruvate [cytosol] + Dulcose [extracellular] <-> Pyruvate [cytosol] + Galactitol 1-phosphate [cytosol]
   Genes: peg.1083 and peg.1084 and peg.245 and peg.246 and peg.247

45. Lactose transport via PEP:Pyr PTS (rxn10865)
   Phosphoenolpyruvate [cytosol] + LACT [extracellular] <-> Pyruvate [cytosol] + Lactose-6-phosphate [cytosol]
   Genes: peg.2190 and peg.2191

46. Glucose-phosphotransferase (PTS) system (rxn05226)
   D-Glucose [extracellular] + Phosphoenolpyruvate [cytosol] <-> Pyruvate [cytosol] + D-glucose-6-phosphate [cytosol]
   Genes: (peg.1083 and peg.1084 and peg.189) or (peg.1083 and peg.1084 and peg.2538) or (peg.1083 and peg.1084 and peg.1422) or (peg.242) or (peg.189) or (peg.2538) or (peg.1422)

47. D-fructose transport via PEP:Pyr PTS (rxn05560)
   Phosphoenolpyruvate [cytosol] + D-Fructose [extracellular] <-> Pyruvate [cytosol] + D-fructose-1-phosphate [cytosol]
   Genes: peg.1083 and peg.1084 and peg.700

48. N-Acetyl-D-glucosamine transport via PEP:Pyr PTS (rxn05485)
   Phosphoenolpyruvate [cytosol] + N-Acetyl-D-glucosamine [extracellular] <-> Pyruvate [cytosol] + N-Acetyl-D-glucosamine 6-phosphate [cytosol]
   Genes: (peg.1083 and peg.1084 and peg.265) or (peg.1083 and peg.1084 and peg.1726)

49. trehalose transport via PEP:Pyr PTS (rxn02005), EC 2.7.1.69
   Phosphoenolpyruvate [cytosol] + TRHL [extracellular] <-> Pyruvate [cytosol] + Trehalose 6-phosphate [cytosol]
   Genes: peg.1083 and peg.1084 and peg.474

50. D-mannose transport via PEP:Pyr PTS (rxn05610)
   Phosphoenolpyruvate [cytosol] + D-Mannose [extracellular] <-> Pyruvate [cytosol] + D-mannose-6-phosphate [cytosol]
   Genes: peg.1083 and peg.1084 and peg.2641

51. sucrose transport via PEP:Pyr PTS (rxn05655)
   Phosphoenolpyruvate [cytosol] + Sucrose [extracellular] <-> Pyruvate [cytosol] + 6-Phosphosucrose [cytosol]
   Genes: peg.1083 and peg.1084 and peg.2377

52. mannitol transport via PEP:Pyr PTS (rxn05617)
   Phosphoenolpyruvate [cytosol] + D-Mannitol [extracellular] <-> Pyruvate [cytosol] + D-mannitol-1-phosphate [cytosol]
   Genes: peg.1083 and peg.1084 and peg.2156 and peg.2158

53. maltose transport via PEP:Pyr PTS (rxn05607)
   Phosphoenolpyruvate [cytosol] + Maltose [extracellular] <-> Pyruvate [cytosol] + maltose-6-phosphate [cytosol]
   Genes: peg.1083 and peg.1084 and peg.242

54. Mannose-6-phosphate transport via phosphate antiport (rxn10187)
   2 Phosphate [cytosol] + D-mannose-6-phosphate [extracellular] <-> 2 Phosphate [extracellular] + D-mannose-6-phosphate [cytosol]
   Genes: peg.221

55. Glucose-6-phosphate transport via phosphate antiport (rxn05563)
   2 Phosphate [cytosol] + D-glucose-6-phosphate [extracellular] <-> 2 Phosphate [extracellular] + D-glucose-6-phosphate [cytosol]
   Genes: peg.221

56. Manganese-ABC transport (rxn05149), EC 3.6.3.35, 3.A.1.15.-, 7.2.2.c
   H2O [cytosol] + ATP [cytosol] + Mn2+ [extracellular] -> ADP [cytosol] + Phosphate [cytosol] + Mn2+ [cytosol] + H+ [cytosol]
   Genes: peg.631 and peg.632 and peg.633

57. D-serine transport in/out via proton symport (rxn05649), EC 2.A.3.1.-
   H+ [extracellular] + D-Serine [extracellular] <-> H+ [cytosol] + D-Serine [cytosol]
   Genes: (peg.1696) or (peg.2438)

58. Zinc-ABC transport (rxn05150), EC 3.A.1.15.-, 7.2.2.s
   H2O [cytosol] + ATP [cytosol] + Zn2+ [extracellular] -> ADP [cytosol] + Phosphate [cytosol] + Zn2+ [cytosol] + H+ [cytosol]
   Genes: peg.1555 and peg.1556

59. potassium transport out via proton antiport (rxn05596), EC 2.A.37.-.-
   H+ [extracellular] + K+ [cytosol] <-> H+ [cytosol] + K+ [extracellular]
   Genes: peg.1088

60. phosphate ABC transporter permease protein (rxn11268)
   PPi [cytosol] + H+ [cytosol] -> PPi [extracellular] + H+ [extracellular]
   Genes: peg.664

61. Dipeptide transport via ABC system (cgly) (rxn05539), EC 3.6.3.23, 3.A.1.5.-
   H2O [cytosol] + ATP [cytosol] + Cys-Gly [extracellular] -> ADP [cytosol] + Phosphate [cytosol] + H+ [cytosol] + Cys-Gly [cytosol]
   Genes: (peg.986 and peg.987 and peg.988 and peg.989 and peg.990 and peg.991 and peg.993 and peg.994) or (peg.992 and peg.995) or (peg.207) or (peg.237)

62. Arsenate transporter (rxn05506)
   Arsenate [cytosol] -> Arsenate [extracellular]
   Genes: peg.1774

63. Crotono-betaine ABC transport (rxn05192)
   H2O [cytosol] + ATP [cytosol] + crotonobetaine [extracellular] -> ADP [cytosol] + Phosphate [cytosol] + H+ [cytosol] + crotonobetaine [cytosol]
   Genes: peg.722

64. Choline ABC transport (rxn05184)
   H2O [cytosol] + ATP [cytosol] + Choline sulfate [extracellular] -> ADP [cytosol] + Phosphate [cytosol] + H+ [cytosol] + Choline sulfate [cytosol]
   Genes: (peg.2445 and peg.2446 and peg.2448 and peg.723) or (peg.2445 and peg.2446 and peg.2447 and peg.2448)

65. Potassium uptake (rxn05206), EC 1.A.1.-.-
   K+ [extracellular] <-> K+ [cytosol]
   Genes: peg.361

66. Dipeptide transport via ABC system (ala-glu) (rxn05541), EC 3.A.1.5.-
   H2O [cytosol] + ATP [cytosol] + ala-L-glu-L [extracellular] -> ADP [cytosol] + Phosphate [cytosol] + H+ [cytosol] + ala-L-glu-L [cytosol]
   Genes: (peg.986 and peg.987 and peg.988 and peg.989 and peg.990 and peg.991 and peg.993 and peg.994) or (peg.992 and peg.995) or (peg.207) or (peg.237)

67. Dipeptide transport via ABC system (gly-gln) (rxn05547), EC 3.6.3.23, 3.A.1.5.-
   H2O [cytosol] + ATP [cytosol] + Gly-Gln [extracellular] -> ADP [cytosol] + Phosphate [cytosol] + H+ [cytosol] + Gly-Gln [cytosol]
   Genes: (peg.986 and peg.987 and peg.988 and peg.989 and peg.990 and peg.991 and peg.993 and peg.994) or (peg.992 and peg.995) or (peg.207) or (peg.237)

68. L-Methionine ABC transport (rxn05219), EC 3.6.3.22
   H2O [cytosol] + ATP [cytosol] + L-Methionine [extracellular] -> ADP [cytosol] + Phosphate [cytosol] + L-Methionine [cytosol] + H+ [cytosol]
   Genes: (peg.837 and peg.838 and peg.839) or (peg.462 and peg.463 and peg.464)

69. Branched chain amino acid:H+ symporter (Isoleucine) (rxn05244)
   H+ [extracellular] + L-Isoleucine [extracellular] <-> H+ [cytosol] + L-Isoleucine [cytosol]
   Genes: (peg.306) or (peg.1407) or (peg.186)

70. Dipeptide transport via ABC system (gly-asn) (rxn05546), EC 3.A.1.5.-
   H2O [cytosol] + ATP [cytosol] + gly-asn-L [extracellular] -> ADP [cytosol] + Phosphate [cytosol] + H+ [cytosol] + gly-asn-L [cytosol]
   Genes: (peg.986 and peg.987 and peg.988 and peg.989 and peg.990 and peg.991 and peg.993 and peg.994) or (peg.992 and peg.995) or (peg.207) or (peg.237)

71. Maltotriose transport via ABC system (rxn05608), EC 3.6.3.18
   H2O [cytosol] + ATP [cytosol] + Amylotriose [extracellular] -> ADP [cytosol] + Phosphate [cytosol] + H+ [cytosol] + Amylotriose [cytosol]
   Genes: peg.213 and peg.214 and peg.215 and peg.216

72. FE3t4 (rxn05292)
   fe3 [extracellular] -> fe3 [cytosol]
   Genes: peg.2817 and peg.343

73. L-methionine S-oxide transport via ABC system (rxn05613)
   H2O [cytosol] + ATP [cytosol] + L-Methionine S-oxide [extracellular] -> ADP [cytosol] + Phosphate [cytosol] + H+ [cytosol] + L-Methionine S-oxide [cytosol]
   Genes: (peg.837 and peg.838 and peg.839) or (peg.462 and peg.463 and peg.464)

74. Butyro-betaine ABC transport (rxn05193)
   H2O [cytosol] + ATP [cytosol] + Butyro-betaine [extracellular] -> ADP [cytosol] + Phosphate [cytosol] + H+ [cytosol] + Butyro-betaine [cytosol]
   Genes: peg.722

75. arsenobetaine transport in via ABC system (rxn05504)
   H2O [cytosol] + ATP [cytosol] + ARSENOBETAINE [extracellular] -> ADP [cytosol] + Phosphate [cytosol] + H+ [cytosol] + ARSENOBETAINE [cytosol]
   Genes: peg.722

76. Xanthine ion-coupled transport (rxn05202), EC 2.A.40.-.-
   H+ [extracellular] + XAN [extracellular] <-> H+ [cytosol] + XAN [cytosol]
   Genes: peg.389

77. Nickel-ABC transport (rxn05174), EC 3.6.3.24, 7.2.2.i
   H2O [cytosol] + ATP [cytosol] + Ni2+ [extracellular] -> ADP [cytosol] + Phosphate [cytosol] + H+ [cytosol] + Ni2+ [cytosol]
   Genes: peg.2698

78. Dipeptide transport via ABC system (gly-asp) (rxn05537), EC 3.6.3.23
   H2O [cytosol] + ATP [cytosol] + gly-asp-L [extracellular] -> ADP [cytosol] + Phosphate [cytosol] + H+ [cytosol] + gly-asp-L [cytosol]
   Genes: (peg.986 and peg.987 and peg.988 and peg.989 and peg.990 and peg.991 and peg.993 and peg.994) or (peg.992 and peg.995) or (peg.207) or (peg.237)

79. Ferrichrome ABC transport (rxn05188)
   H2O [cytosol] + ATP [cytosol] + Ferrichrome [extracellular] -> ADP [cytosol] + Phosphate [cytosol] + H+ [cytosol] + Ferrichrome [cytosol]
   Genes: (peg.2175 and peg.2176 and peg.2177) or (peg.1038) or (peg.733 and peg.734 and peg.735 and peg.736) or (peg.649)

80. Fucose 1-phosphate transport via phosphate antiport (rxn10188)
   2 Phosphate [cytosol] + L-Fucose 1-phosphate [extracellular] <-> 2 Phosphate [extracellular] + L-Fucose 1-phosphate [cytosol]
   Genes: peg.221

81. L-lactate reversible transport via proton symport (rxn05602)
   H+ [extracellular] + L-Lactate [extracellular] <-> H+ [cytosol] + L-Lactate [cytosol]
   Genes: (peg.110) or (peg.2366)

82. Dipeptide transport via ABC system (ala-gly) (rxn05542), EC 3.6.3.23, 3.A.1.5.-
   H2O [cytosol] + ATP [cytosol] + L-alanylglycine [extracellular] -> ADP [cytosol] + Phosphate [cytosol] + H+ [cytosol] + L-alanylglycine [cytosol]
   Genes: (peg.986 and peg.987 and peg.988 and peg.989 and peg.990 and peg.991 and peg.993 and peg.994) or (peg.992 and peg.995) or (peg.207) or (peg.237)

83. glycerol-3-phosphate transport in via proton symport (rxn05578)
   H+ [extracellular] + Glycerol-3-phosphate [extracellular] <-> H+ [cytosol] + Glycerol-3-phosphate [cytosol]
   Genes: (peg.336 and peg.337) or (peg.222)

84. Cob(1)alamin transport via ABC system (rxn10147), EC 3.6.3.33
   H2O [cytosol] + ATP [cytosol] + Cbl [extracellular] -> ADP [cytosol] + Phosphate [cytosol] + H+ [cytosol] + Cbl [cytosol]
   Genes: peg.609

85. cytochrome oxidase bo3 (ubiquinol-8: 2.5 protons) (rxn10113)
   0.5 O2 [cytosol] + 2.5 H+ [cytosol] + Ubiquinol-8 [cytosol] -> H2O [cytosol] + 2.5 H+ [extracellular] + Ubiquinone-8 [cytosol]
   Genes: (peg.1147) or (peg.1086 and peg.1087) or (peg.1058 and peg.1059 and peg.1060 and peg.1061 and peg.684 and peg.685)

86. Carnitine-ABC transport (rxn05180)
   H2O [cytosol] + ATP [cytosol] + Carnitine [extracellular] -> ADP [cytosol] + Phosphate [cytosol] + H+ [cytosol] + Carnitine [cytosol]
   Genes: (peg.2445 and peg.2446 and peg.2448 and peg.723) or (peg.2445 and peg.2446 and peg.2447 and peg.2448)

87. nitrate transport in via proton symport (rxn05627)
   H+ [extracellular] + Nitrate [extracellular] <-> H+ [cytosol] + Nitrate [cytosol]
   Genes: peg.2388

88. Dipeptide transport via ABC system (gly-met) (rxn05535), EC 3.6.3.23, 3.A.1.5.-
   H2O [cytosol] + ATP [cytosol] + Gly-Met [extracellular] -> ADP [cytosol] + Phosphate [cytosol] + H+ [cytosol] + Gly-Met [cytosol]
   Genes: (peg.986 and peg.987 and peg.988 and peg.989 and peg.990 and peg.991 and peg.993 and peg.994) or (peg.992 and peg.995) or (peg.207) or (peg.237)

89. Uracil ion-coupled transport (rxn05197), EC 2.A.40.-.-
   H+ [extracellular] + Uracil [extracellular] <-> H+ [cytosol] + Uracil [cytosol]
   Genes: peg.1199

90. glycine transport in/out via proton symport (rxn05582), EC 2.A.3.1.-
   Glycine [extracellular] + H+ [extracellular] <-> Glycine [cytosol] + H+ [cytosol]
   Genes: (peg.1696) or (peg.2438)

91. Dipeptide transport via ABC system (ala-his) (rxn05543), EC 3.6.3.23, 3.A.1.5.-
   H2O [cytosol] + ATP [cytosol] + Ala-His [extracellular] -> ADP [cytosol] + Phosphate [cytosol] + H+ [cytosol] + Ala-His [cytosol]
   Genes: (peg.986 and peg.987 and peg.988 and peg.989 and peg.990 and peg.991 and peg.993 and peg.994) or (peg.992 and peg.995) or (peg.207) or (peg.237)

92. Cysteine uptake (rxn05237), EC 3.6.3.21
   H2O [cytosol] + ATP [cytosol] + L-Cysteine [extracellular] -> ADP [cytosol] + Phosphate [cytosol] + H+ [cytosol] + L-Cysteine [cytosol]
   Genes: peg.2414

93. arginine/ornithine antiporter (rxn10131)
   L-Arginine [extracellular] + Ornithine [cytosol] <-> L-Arginine [cytosol] + Ornithine [extracellular]
   Genes: (peg.2633) or (peg.1171)

94. Gly-Leu ABC transporters (rxn12849), EC 3.A.1.5.-
   H2O [cytosol] + ATP [cytosol] + Gly-Leu [extracellular] -> ADP [cytosol] + Phosphate [cytosol] + Gly-Leu [cytosol]
   Genes: (peg.986 and peg.987 and peg.988 and peg.989 and peg.990 and peg.991 and peg.993 and peg.994) or (peg.992 and peg.995) or (peg.207) or (peg.237)

95. cobalt transport in/out via permease (no H+) (rxn10474)
   Co2+ [extracellular] -> Co2+ [cytosol]
   Genes: (peg.2376) or (peg.2347)

96. Heme-ABC transport (rxn05148)
   H2O [cytosol] + ATP [cytosol] + Heme [extracellular] -> ADP [cytosol] + Phosphate [cytosol] + Heme [cytosol] + H+ [cytosol]
   Genes: (peg.1038 and peg.2175 and peg.2176) or (peg.2175 and peg.2176 and peg.2177)

97. Dipeptide transport via ABC system (ala-asp) (rxn05533), EC 3.6.3.23, 3.A.1.5.-
   H2O [cytosol] + ATP [cytosol] + ala-L-asp-L [extracellular] -> ADP [cytosol] + Phosphate [cytosol] + H+ [cytosol] + ala-L-asp-L [cytosol]
   Genes: (peg.986 and peg.987 and peg.988 and peg.989 and peg.990 and peg.991 and peg.993 and peg.994) or (peg.992 and peg.995) or (peg.207) or (peg.237)

98. maltohexaose transport via ABC system (rxn10174)
   H2O [cytosol] + ATP [cytosol] + Maltohexaose [extracellular] -> ADP [cytosol] + Phosphate [cytosol] + H+ [cytosol] + Maltohexaose [cytosol]
   Genes: peg.213 and peg.214 and peg.215 and peg.216

99. D-alanine transport in via proton symport (rxn05494), EC 2.A.3.1.-
   H+ [extracellular] + D-Alanine [extracellular] <-> H+ [cytosol] + D-Alanine [cytosol]
   Genes: (peg.1356) or (peg.1696) or (peg.2438) or (peg.1696) or (peg.2438)

100. Maltose-ABC transport (rxn05170), EC 3.6.3.18, 3.6.3.19, 3.A.1.1.-
   H2O [cytosol] + ATP [cytosol] + Maltose [extracellular] -> ADP [cytosol] + Phosphate [cytosol] + H+ [cytosol] + Maltose [cytosol]
   Genes: (peg.213 and peg.214 and peg.215 and peg.216) or (peg.213)

101. Gly-Phe ABC transporters (rxn12850), EC 3.A.1.5.-
   H2O [cytosol] + ATP [cytosol] + Gly-Phe [extracellular] -> ADP [cytosol] + Phosphate [cytosol] + Gly-Phe [cytosol]
   Genes: (peg.986 and peg.987 and peg.988 and peg.989 and peg.990 and peg.991 and peg.993 and peg.994) or (peg.992 and peg.995) or (peg.207) or (peg.237)

102. ammonium transport out via K+ antiport (rxn10868)
   NH3 [extracellular] + K+ [cytosol] <-> NH3 [cytosol] + K+ [extracellular]
   Genes: peg.2043

103. Thiamin-ABC transport (rxn05177), EC 7.6.2.p
   H2O [cytosol] + ATP [cytosol] + Thiamin [extracellular] -> ADP [cytosol] + Phosphate [cytosol] + H+ [cytosol] + Thiamin [cytosol]
   Genes: peg.1075 and peg.1076

104. Choline-ABC transport (rxn05159)
   H2O [cytosol] + ATP [cytosol] + Choline [extracellular] -> ADP [cytosol] + Phosphate [cytosol] + H+ [cytosol] + Choline [cytosol]
   Genes: (peg.2445 and peg.2446 and peg.2448 and peg.723) or (peg.2445 and peg.2446 and peg.2447 and peg.2448)

105. Urea transport via facilitate diffusion (rxn05667)
   Urea [extracellular] <-> Urea [cytosol]
   Genes: peg.2287

106. Putrescine-ABC transport (rxn05163), EC 3.6.3.31
   H2O [cytosol] + ATP [cytosol] + Putrescine [extracellular] -> ADP [cytosol] + Phosphate [cytosol] + H+ [cytosol] + Putrescine [cytosol]
   Genes: peg.1099 and peg.1100 and peg.1101 and peg.1102

107. Cobalamin uptake in via ABC transport (rxn05515), EC 3.6.3.33
   H2O [cytosol] + ATP [cytosol] + Vitamin B12r [extracellular] -> ADP [cytosol] + Phosphate [cytosol] + H+ [cytosol] + Vitamin B12r [cytosol]
   Genes: peg.609

108. Dipeptide transport via ABC system (ala-thr) (rxn05545), EC 3.A.1.5.-
   H2O [cytosol] + ATP [cytosol] + ala-L-Thr-L [extracellular] -> ADP [cytosol] + Phosphate [cytosol] + H+ [cytosol] + ala-L-Thr-L [cytosol]
   Genes: (peg.986 and peg.987 and peg.988 and peg.989 and peg.990 and peg.991 and peg.993 and peg.994) or (peg.992 and peg.995) or (peg.207) or (peg.237)

109. D-Methionine-ABC transport (rxn05183), EC 7.4.2.j
   H2O [cytosol] + ATP [cytosol] + D-Methionine [extracellular] -> ADP [cytosol] + Phosphate [cytosol] + H+ [cytosol] + D-Methionine [cytosol]
   Genes: (peg.837 and peg.838 and peg.839) or (peg.462 and peg.463 and peg.464)

110. Dipeptide transport via ABC system (gly-pro-L) (rxn05538), EC 3.A.1.5.-
   H2O [cytosol] + ATP [cytosol] + gly-pro-L [extracellular] -> ADP [cytosol] + Phosphate [cytosol] + H+ [cytosol] + gly-pro-L [cytosol]
   Genes: (peg.986 and peg.987 and peg.988 and peg.989 and peg.990 and peg.991 and peg.993 and peg.994) or (peg.992 and peg.995) or (peg.207) or (peg.237)

111. L-Glutamate-ABC transport (rxn05146), EC 3.6.3.21
   H2O [cytosol] + ATP [cytosol] + L-Glutamate [extracellular] -> ADP [cytosol] + Phosphate [cytosol] + L-Glutamate [cytosol] + H+ [cytosol]
   Genes: peg.2785

112. hydrogenase (ubiquinone-8: 2 protons) (rxn10118), EC 1.18.99.1
   2 H+ [cytosol] + H2 [cytosol] + Ubiquinone-8 [cytosol] -> 2 H+ [extracellular] + Ubiquinol-8 [cytosol]
   Genes: peg.1086

113. PIt6 (rxn05312), EC 2.A.20.-.-
   Phosphate [cytosol] + H+ [cytosol] -> Phosphate [extracellular] + H+ [extracellular]
   Genes: peg.664

114. Dipeptide transport via ABC system (ala-gln) (rxn05540), EC 3.6.3.23, 3.A.1.5.-
   H2O [cytosol] + ATP [cytosol] + Ala-Gln [extracellular] -> ADP [cytosol] + Phosphate [cytosol] + H+ [cytosol] + Ala-Gln [cytosol]
   Genes: (peg.986 and peg.987 and peg.988 and peg.989 and peg.990 and peg.991 and peg.993 and peg.994) or (peg.992 and peg.995) or (peg.207) or (peg.237)

115. D-gluconate transport via proton symport (rxn05571)
   H+ [extracellular] + GLCN [extracellular] <-> H+ [cytosol] + GLCN [cytosol]
   Genes: peg.2505

116. riboflavin transport in/out via proton symport (rxn05645)
   H+ [extracellular] + Riboflavin [extracellular] <-> H+ [cytosol] + Riboflavin [cytosol]
   Genes: peg.1485

117. L-valine transport in via proton symport (rxn05669)
   H+ [extracellular] + L-Valine [extracellular] <-> H+ [cytosol] + L-Valine [cytosol]
   Genes: (peg.306) or (peg.1407) or (peg.186)

118. Branched chain amino acid:H+ symporter (Leucine) (rxn05243)
   H+ [extracellular] + L-Leucine [extracellular] <-> H+ [cytosol] + L-Leucine [cytosol]
   Genes: (peg.306) or (peg.1407) or (peg.186)

119. H2Ot5 (rxn05319)
   H2O [cytosol] -> H2O [extracellular]
   Genes: none (spontaneous)

120. CO2 transport via diffusion (rxn05467)
   CO2 [extracellular] <-> CO2 [cytosol]
   Genes: none (spontaneous)

121. O2 transport via diffusion (rxn05468)
   O2 [extracellular] <-> O2 [cytosol]
   Genes: none (spontaneous)

122. sulfate transport in via proton symport (rxn05651), EC 2.A.53.-.-
   Sulfate [extracellular] + H+ [extracellular] <-> Sulfate [cytosol] + H+ [cytosol]
   Genes: UNIVERSAL

123. chlorideion transport out via diffusion (rxn10473)
   Cl- [extracellular] <-> Cl- [cytosol]
   Genes: UNIVERSAL

124. magnesium transport via ABC system (rxn10571), EC 3.6.3.2, 7.2.2.m
   H2O [cytosol] + ATP [cytosol] + Mg_Mg [extracellular] -> ADP [cytosol] + Phosphate [cytosol] + H+ [cytosol] + Mg_Mg [cytosol]
   Genes: UNIVERSAL

125. Fe3+-ABC transport (rxn05195), EC 3.6.3.30, 7.2.2.e
   H2O [cytosol] + ATP [cytosol] + fe3 [extracellular] -> ADP [cytosol] + Phosphate [cytosol] + H+ [cytosol] + fe3 [cytosol]
   Genes: UNIVERSAL

126. NMN permease (rxn10181)
   Nicotinamide ribonucleotide [extracellular] <-> Nicotinamide ribonucleotide [cytosol]
   Genes: AUTOCOMPLETION

127. calcium transport via ABC system (rxn10447), EC 3.6.3.-
   H2O [cytosol] + ATP [cytosol] + Ca2+ [extracellular] -> ADP [cytosol] + Phosphate [cytosol] + Ca2+ [cytosol] + H+ [cytosol]
   Genes: AUTOCOMPLETION

128. LYSt3r (rxn05305)
   L-Lysine [cytosol] + H+ [extracellular] <-> L-Lysine [extracellular] + H+ [cytosol]
   Genes: peg.825

129. L-lysine reversible transport via proton symport (rxn09674)
   L-Lysine [extracellular] + H+ [extracellular] -> L-Lysine [cytosol] + H+ [cytosol]
   Genes: peg.1682

130. D-ribose transport out via ABC system (rxn05644), EC 3.A.1.2.-
   H2O [cytosol] + ATP [cytosol] + D-Ribose [cytosol] -> ADP [cytosol] + Phosphate [cytosol] + H+ [cytosol] + D-Ribose [extracellular]
   Genes: peg.269

131. D-Ribose ABC transport (rxn05160), EC 3.6.3.17
   H2O [cytosol] + ATP [cytosol] + D-Ribose [extracellular] -> ADP [cytosol] + Phosphate [cytosol] + H+ [cytosol] + D-Ribose [cytosol]
   Genes: peg.269 and peg.270

132. Copper transport via ABC system (rxn10481)
   H2O [cytosol] + ATP [cytosol] + Cu2+ [extracellular] -> ADP [cytosol] + Phosphate [cytosol] + Cu2+ [cytosol] + H+ [cytosol]
   Genes: peg.2557

133. Copper export via ATPase (rxn05528), EC 3.6.3.-, 3.6.3.4, 3.A.3.-.-
   H2O [cytosol] + ATP [cytosol] + Cu2+ [cytosol] -> ADP [cytosol] + Phosphate [cytosol] + Cu2+ [extracellular] + H+ [cytosol]
   Genes: peg.2557